Secondary bile acid biosynthesis - Psychrobacter sp. KFRI-CH2-11
KEGG pathway psyk00121
Organism: Psychrobacter sp. KFRI-CH2-11 (Prokaryotes > Bacteria > other Gammaproteobacteria > Psychrobacter)
Derived from the reference map by orthology, which does not show that the pathway is active here.
Class: Metabolism > Lipid metabolism

The secondary bile acids are derived from the primary bile acids by the enzymatic action of intestinal bacteria through the process of deconjugation and dehydroxylation. The secondary bile acids in humans include deoxycholic acid and lithocholic acid, formed from the 7alpha-dehydroxylation of cholic acid and chenodeoxycholic acid, respectively.

Genes
AADH33_02205: glucose 1-dehydrogenase [K00076; EC 1.1.1.159]
